A KEGG organism pathway
Organism: Roseobacter ponti (Prokaryotes > Bacteria > Alphaproteobacteria > Roseobacter) (part 1 of 2)
Derived from the reference map by orthology, which does not show that the pathway is active here.

[Reaction sequence 1]
1) Uroporphyrinogen III => Precorrin 2. 2 S-Adenosyl-L-methionine + Uroporphyrinogen III <=> 2 S-Adenosyl-L-homocysteine + Precorrin 2 (R03194, EC 2.1.1.107). Catalysed by uroporphyrin-III C-methyltransferase / precorrin-2 dehydrogenase / sirohydrochlorin ferrochelatase: cobA (G3256_09900); uroporphyrin-III C-methyltransferase: cobA (G3256_12310).
2) Precorrin 2 => Precorrin 3A. S-Adenosyl-L-methionine + Precorrin 2 <=> S-Adenosyl-L-homocysteine + Precorrin 3A + H+ (R03948, EC 2.1.1.130). Catalysed by precorrin-2/cobalt-factor-2 C20-methyltransferase: cobI (G3256_12345).
3) Precorrin 3A => Precorrin 3B. Precorrin 3A + Oxygen + NADH + H+ <=> Precorrin 3B + NAD+ + H2O (R05217, EC 1.14.13.83). Catalysed by precorrin-3B synthase: cobG (G3256_12355).
4) Precorrin 3B => Precorrin 4. S-Adenosyl-L-methionine + Precorrin 3B <=> S-Adenosyl-L-homocysteine + Precorrin 4 (R05180, EC 2.1.1.131). Catalysed by precorrin-3B C17-methyltransferase / cobalt-factor III methyltransferase: cobJ (G3256_12340).
5) Precorrin 4 => Precorrin 5. S-Adenosyl-L-methionine + Precorrin 4 <=> S-Adenosyl-L-homocysteine + Precorrin 5 (R05181, EC 2.1.1.133). Catalysed by precorrin-4/cobalt-precorrin-4 C11-methyltransferase: cobM (G3256_12320).
6) Precorrin 5 => Precorrin 6X. Precorrin 6X + Acetate + S-Adenosyl-L-homocysteine <=> Precorrin 5 + S-Adenosyl-L-methionine + H2O (R05219, EC 2.1.1.152). Catalysed by precorrin-6A synthase: G3256_12300.
7) Precorrin 6X => Precorrin 6Y. Precorrin 6Y + NADP+ <=> Precorrin 6X + NADPH + H+ (R05150, EC 1.3.1.54). Catalysed by precorrin-6A/cobalt-precorrin-6A reductase: G3256_07160, G3256_12335.
8) Precorrin 6Y => Precorrin 8X. 2 S-Adenosyl-L-methionine + Precorrin 6Y <=> 2 S-Adenosyl-L-homocysteine + Precorrin 8X + CO2 (R05149, EC 2.1.1.132). Catalysed by precorrin-6B C5,15-methyltransferase / cobalt-precorrin-6B C5,C15-methyltransferase: cbiE (G3256_12330).
9) Precorrin 8X <=> Hydrogenobyrinate (R05177, EC 5.4.99.61). Catalysed by precorrin-8X/cobalt-precorrin-8 methylmutase: G3256_12350.
10) Hydrogenobyrinate => Hydrogenobyrinate a,c diamide. Hydrogenobyrinate + 2 L-Glutamine + 2 ATP + 2 H2O <=> Hydrogenobyrinate a,c diamide + 2 Orthophosphate + 2 L-Glutamate + 2 ADP (R05224, EC 6.3.5.9). Catalysed by cobyrinic acid a,c-diamide synthase: G3256_12315.
11) Hydrogenobyrinate a,c diamide => Cob(II)yrinate a,c diamide. Hydrogenobyrinate a,c diamide + Cobalt ion + ATP + H2O <=> Cob(II)yrinate a,c diamide + Orthophosphate + ADP + H+ (R05227, EC 6.6.1.2). Catalysed by cobaltochelatase CobN: cobN (G3256_12360); cobaltochelatase CobS: cobS (G3256_06325); cobaltochelatase CobT: cobT (G3256_06320).

[Reaction sequence 2]
1) Cob(II)yrinate a,c diamide => Adenosyl cobyrinate a,c diamide. 2 ATP + 2 Cob(II)yrinate a,c diamide + [Reduced NADPH---hemoprotein reductase] <=> 2 Triphosphate + 2 Adenosyl cobyrinate a,c diamide + [Oxidized NADPH---hemoprotein reductase] (R12184, EC 2.5.1.17). Catalysed by cob(I)alamin adenosyltransferase: G3256_02745; cob(I)alamin adenosyltransferase: cobO (G3256_12375).
2) Adenosyl cobyrinate a,c diamide => Adenosyl cobyrinate hexaamide. Adenosyl cobyrinate a,c diamide + 4 L-Glutamine + 4 ATP + 4 H2O <=> Adenosyl cobyrinate hexaamide + 4 L-Glutamate + 4 Orthophosphate + 4 ADP (R05225, EC 6.3.5.10). Catalysed by adenosylcobyric acid synthase: G3256_12380.
3) Adenosyl cobyrinate hexaamide => Adenosyl cobinamide. ATP + Adenosyl cobyrinate hexaamide + (R)-1-Aminopropan-2-ol <=> ADP + Orthophosphate + Adenosyl cobinamide (R07302, EC 6.3.1.10). Catalysed by adenosylcobinamide-phosphate synthase: G3256_16370.
4) Adenosyl cobinamide => Adenosyl cobinamide phosphate. Adenosyl cobinamide + ATP <=> Adenosyl cobinamide phosphate + ADP (R05221, EC 2.7.1.156). Catalysed by adenosylcobinamide kinase / adenosylcobinamide-phosphate guanylyltransferase: cobU (G3256_02105). Alternatively: Adenosyl cobinamide + GTP <=> Adenosyl cobinamide phosphate + GDP (R06558, EC 2.7.1.156). Catalysed by adenosylcobinamide kinase / adenosylcobinamide-phosphate guanylyltransferase: cobU.
* Alternative to steps 3-4: Adenosyl cobyrinate hexaamide => Adenosyl cobinamide phosphate. Adenosyl cobyrinate hexaamide + D-1-Aminopropan-2-ol O-phosphate + ATP <=> Adenosyl cobinamide phosphate + ADP + Orthophosphate (R06529, EC 6.3.1.10). Catalysed by adenosylcobinamide-phosphate synthase: G3256_16370.
5) Adenosyl cobinamide phosphate => Adenosine-GDP-cobinamide. Adenosyl cobinamide phosphate + GTP <=> Adenosine-GDP-cobinamide + Diphosphate (R05222, EC 2.7.7.62). Catalysed by adenosylcobinamide kinase / adenosylcobinamide-phosphate guanylyltransferase: cobU.
6) New starting compound: Dimethylbenzimidazole => N1-(5-Phospho-alpha-D-ribosyl)-5,6-dimethylbenzimidazole. Nicotinate D-ribonucleotide + Dimethylbenzimidazole <=> Nicotinate + N1-(5-Phospho-alpha-D-ribosyl)-5,6-dimethylbenzimidazole + H+ (R04148, EC 2.4.2.21). Catalysed by nicotinate-nucleotide--dimethylbenzimidazole phosphoribosyltransferase: cobT (G3256_05840).
7) N1-(5-Phospho-alpha-D-ribosyl)-5,6-dimethylbenzimidazole => alpha-Ribazole. N1-(5-Phospho-alpha-D-ribosyl)-5,6-dimethylbenzimidazole + H2O <=> alpha-Ribazole + Orthophosphate (R04594, EC 3.1.3.73). Catalysed by alpha-ribazole phosphatase: G3256_02100.
8) Adenosine-GDP-cobinamide + alpha-Ribazole => Cobamide coenzyme. Cobamide coenzyme + GMP <=> Adenosine-GDP-cobinamide + alpha-Ribazole (R05223, EC 2.7.8.26). Catalysed by adenosylcobinamide-GDP ribazoletransferase: G3256_05835.

[Reaction sequence 3]
1) UMP <=> UDP. ATP + UMP <=> ADP + UDP (R00158, EC 2.7.4.22). Catalysed by uridylate kinase: G3256_09430.
2) UDP <=> UTP. ATP + UDP <=> ADP + UTP (R00156, EC 2.7.4.6). Catalysed by nucleoside-diphosphate kinase: ndk (G3256_07495).
3) UTP => CTP. ATP + UTP + Ammonia <=> ADP + Orthophosphate + CTP (R00571, EC 6.3.4.2). Catalysed by CTP synthase: G3256_13245. Alternatively: ATP + UTP + L-Glutamine + H2O <=> ADP + Orthophosphate + CTP + L-Glutamate (R00573, EC 6.3.4.2). Catalysed by CTP synthase: G3256_13245.
4) CTP <=> CDP. ATP + CDP <=> ADP + CTP (R00570, EC 2.7.4.6). Catalysed by nucleoside-diphosphate kinase: ndk.

[Reaction sequence 4]
1) Pantothenate => D-4'-Phosphopantothenate. ATP + Pantothenate <=> ADP + D-4'-Phosphopantothenate (R03018, EC 2.7.1.33). Catalysed by type III pantothenate kinase: G3256_06705.
2) D-4'-Phosphopantothenate => (R)-4'-Phosphopantothenoyl-L-cysteine. CTP + D-4'-Phosphopantothenate + L-Cysteine <=> CMP + Diphosphate + (R)-4'-Phosphopantothenoyl-L-cysteine (R04231, EC 6.3.2.5). Catalysed by phosphopantothenoylcysteine decarboxylase / phosphopantothenate---cysteine ligase: coaBC (G3256_02120).
3) (R)-4'-Phosphopantothenoyl-L-cysteine => Pantetheine 4'-phosphate. (R)-4'-Phosphopantothenoyl-L-cysteine <=> Pantetheine 4'-phosphate + CO2 (R03269, EC 4.1.1.36). Catalysed by phosphopantothenoylcysteine decarboxylase / phosphopantothenate---cysteine ligase: coaBC.
4) Pantetheine 4'-phosphate => Dephospho-CoA. ATP + Pantetheine 4'-phosphate <=> Diphosphate + Dephospho-CoA (R03035, EC 2.7.7.3). Catalysed by pantetheine-phosphate adenylyltransferase: coaD (G3256_10010).
5) Dephospho-CoA => CoA. ATP + Dephospho-CoA <=> ADP + CoA (R00130, EC 2.7.1.24). Catalysed by dephospho-CoA kinase: coaE (G3256_00355).

[Reaction sequence 5]
1) GTP => (8S)-3',8-Cyclo-7,8-dihydroguanosine 5'-triphosphate. GTP + S-Adenosyl-L-methionine + Reduced acceptor <=> (8S)-3',8-Cyclo-7,8-dihydroguanosine 5'-triphosphate + 5'-Deoxyadenosine + L-Methionine + Acceptor (R09394, EC 4.1.99.22). Catalysed by GTP 3',8-cyclase: moaA (G3256_06500).
2) (8S)-3',8-Cyclo-7,8-dihydroguanosine 5'-triphosphate => Precursor Z. (8S)-3',8-Cyclo-7,8-dihydroguanosine 5'-triphosphate + H2O <=> Precursor Z + Diphosphate (R11372, EC 4.6.1.17). Catalysed by cyclic pyranopterin monophosphate synthase: moaC (G3256_07010).
3) Precursor Z => Molybdopterin. Precursor Z + 2 Thiocarboxy-[sulfur-carrier protein] <=> Molybdopterin + 2 Sulfur-carrier protein (R09395, EC 2.8.1.12). Catalysed by molybdopterin synthase catalytic subunit: G3256_15640.
4) Molybdopterin => Adenylated molybdopterin. ATP + Molybdopterin <=> Diphosphate + Adenylated molybdopterin (R09726, EC 2.7.7.75). Catalysed by molybdopterin adenylyltransferase: moaB (G3256_14515).
5) Adenylated molybdopterin => Molybdoenzyme molybdenum cofactor. Adenylated molybdopterin + Molybdate <=> Molybdoenzyme molybdenum cofactor + AMP + H2O (R09735, EC 2.10.1.1). Catalysed by molybdopterin molybdotransferase: G3256_07005, G3256_14435.

[Reaction sequence 6]
1) IMP => N6-(1,2-Dicarboxyethyl)-AMP. GTP + IMP + L-Aspartate <=> GDP + Orthophosphate + N6-(1,2-Dicarboxyethyl)-AMP (R01135, EC 6.3.4.4). Catalysed by adenylosuccinate synthase: G3256_13210.
2) N6-(1,2-Dicarboxyethyl)-AMP => AMP. N6-(1,2-Dicarboxyethyl)-AMP <=> Fumarate + AMP (R01083, EC 4.3.2.2). Catalysed by adenylosuccinate lyase: G3256_10380.
3) AMP => ADP. ATP + AMP <=> 2 ADP (R00127, EC 2.7.4.3). Catalysed by adenylate kinase: G3256_03055, G3256_15785.
4) ADP => ATP. ATP + NDP <=> ADP + Nucleoside triphosphate (R00331, EC 2.7.4.6). Catalysed by nucleoside-diphosphate kinase: ndk.

[Reaction sequence 7]
1) Tetrahydrofolate => 5,10-Methylenetetrahydrofolate. 5,10-Methylenetetrahydrofolate + Glycine + H2O <=> Tetrahydrofolate + L-Serine (R00945, EC 2.1.2.1). Catalysed by glycine hydroxymethyltransferase: G3256_14010.
2) 5,10-Methylenetetrahydrofolate <=> 5,10-Methenyltetrahydrofolate. 5,10-Methylenetetrahydrofolate + NADP+ <=> 5,10-Methenyltetrahydrofolate + NADPH (R01220, EC 1.5.1.5). Catalysed by methylenetetrahydrofolate dehydrogenase (NADP+) / methenyltetrahydrofolate cyclohydrolase: folD (G3256_04915).
3) 5,10-Methenyltetrahydrofolate <=> 10-Formyltetrahydrofolate. 5,10-Methenyltetrahydrofolate + H2O <=> 10-Formyltetrahydrofolate + H+ (R01655, EC 3.5.4.9). Catalysed by methylenetetrahydrofolate dehydrogenase (NADP+) / methenyltetrahydrofolate cyclohydrolase: folD.
4) 10-Formyltetrahydrofolate => Tetrahydrofolate. Tetrahydrofolate + Formate + ATP <=> ADP + Orthophosphate + 10-Formyltetrahydrofolate (R00943, EC 6.3.4.3). Catalysed by formate--tetrahydrofolate ligase: G3256_04905.

[Reaction sequence 8]
1) Octanoyl-[acp] => [Lipoyl-carrier protein E2]-N6-octanoyl-L-lysine. Octanoyl-[acp] + Lipoyl-carrier protein E2 <=> [Lipoyl-carrier protein E2]-N6-octanoyl-L-lysine + Acyl-carrier protein (R12427, EC 2.3.1.181). Catalysed by lipoyl(octanoyl) transferase: lipB (G3256_12895).
2) [Lipoyl-carrier protein E2]-N6-octanoyl-L-lysine => Enzyme N6-(dihydrolipoyl)lysine. [Lipoyl-carrier protein E2]-N6-octanoyl-L-lysine + [Fe-S] cluster scaffold protein carrying a [4Fe-4S]2+ cluster + 2 S-Adenosyl-L-methionine + 2 Reduced [2Fe-2S] ferredoxin + 8 H+ <=> Enzyme N6-(dihydrolipoyl)lysine + [Fe-S] cluster scaffold protein + 2 Hydrogen sulfide + 4 Fe2+ + 2 L-Methionine + 2 5'-Deoxyadenosine + 2 Oxidized [2Fe-2S] ferredoxin (R12423, EC 2.8.1.8). Catalysed by lipoyl synthase: lipA (G3256_09210).
3) From the substrate of step 1: Octanoyl-[acp] => [Glycine cleavage system H]-N6-octanoyl-L-lysine. Octanoyl-[acp] + Glycine cleavage system H <=> [Glycine cleavage system H]-N6-octanoyl-L-lysine + Acyl-carrier protein (R12428, EC 2.3.1.181). Catalysed by lipoyl(octanoyl) transferase: lipB.
4) [Glycine cleavage system H]-N6-octanoyl-L-lysine => Dihydrolipoylprotein. [Glycine cleavage system H]-N6-octanoyl-L-lysine + [Fe-S] cluster scaffold protein carrying a [4Fe-4S]2+ cluster + 2 S-Adenosyl-L-methionine + 2 Reduced [2Fe-2S] ferredoxin + 8 H+ <=> Dihydrolipoylprotein + [Fe-S] cluster scaffold protein + 2 Hydrogen sulfide + 4 Fe2+ + 2 L-Methionine + 2 5'-Deoxyadenosine + 2 Oxidized [2Fe-2S] ferredoxin (R12424, EC 2.8.1.8). Catalysed by lipoyl synthase: lipA.

[Reaction sequence 9]
1) L-Glutamate => gamma-L-Glutamyl-L-cysteine. ATP + L-Glutamate + L-Cysteine <=> ADP + Orthophosphate + gamma-L-Glutamyl-L-cysteine (R00894, EC 6.3.2.2). Catalysed by glutamate---cysteine ligase: G3256_15605.
2) gamma-L-Glutamyl-L-cysteine => Glutathione. ATP + gamma-L-Glutamyl-L-cysteine + Glycine <=> ADP + Orthophosphate + Glutathione (R00497, EC 6.3.2.3). Catalysed by glutathione synthase: gshB (G3256_02085).

[Reaction sequence 10 (genes listed for only part of it)]
1) Uroporphyrinogen III => Precorrin 2. Reaction R03194 (cobA), as in step 1 of reaction sequence 1.
2) Precorrin 2 => Sirohydrochlorin. Precorrin 2 + NAD+ <=> Sirohydrochlorin + NADH + H+ (R03947, EC 1.3.1.76). Catalysed by uroporphyrin-III C-methyltransferase / precorrin-2 dehydrogenase / sirohydrochlorin ferrochelatase: cobA.
3) Sirohydrochlorin => Cobalt-sirohydrochlorin. Reaction R05807. No gene is listed for this step.
4) Cobalt-sirohydrochlorin => Cobalt-factor III. Cobalt-sirohydrochlorin + S-Adenosyl-L-methionine <=> Cobalt-factor III + S-Adenosyl-L-homocysteine (R05808, EC 2.1.1.151). Catalysed by precorrin-2/cobalt-factor-2 C20-methyltransferase: cobI.
5) Cobalt-factor III => Cobalt-precorrin 4. S-Adenosyl-L-methionine + Cobalt-factor III + Reduced acceptor <=> S-Adenosyl-L-homocysteine + Cobalt-precorrin 4 + Acceptor (R11580, EC 2.1.1.272). Catalysed by precorrin-3B C17-methyltransferase / cobalt-factor III methyltransferase: cobJ.
6) Cobalt-precorrin 4 => Cobalt-precorrin 5A. Cobalt-precorrin 4 + S-Adenosyl-L-methionine <=> Cobalt-precorrin 5A + S-Adenosyl-L-homocysteine (R05810, EC 2.1.1.271). Catalysed by precorrin-4/cobalt-precorrin-4 C11-methyltransferase: cobM.
7) Cobalt-precorrin 5A => Cobalt-precorrin 5B. Cobalt-precorrin 5A + H2O <=> Cobalt-precorrin 5B + Acetaldehyde (R07772, EC 3.7.1.12). Catalysed by cobalt-precorrin 5A hydrolase: G3256_12325.
8) Cobalt-precorrin 5B => Cobalt-precorrin 6. Reaction R07773. No gene is listed for this step.
9) Cobalt-precorrin 6 => Cobalt-dihydro-precorrin 6. Cobalt-precorrin 6 + NADH + H+ <=> Cobalt-dihydro-precorrin 6 + NAD+ (R05812, EC 1.3.1.106). Catalysed by precorrin-6A/cobalt-precorrin-6A reductase: G3256_07160, G3256_12335.
10) Cobalt-dihydro-precorrin 6 => Cobalt-precorrin 7. Cobalt-dihydro-precorrin 6 + S-Adenosyl-L-methionine <=> Cobalt-precorrin 7 + S-Adenosyl-L-homocysteine + CO2 (R07774, EC 2.1.1.196). Catalysed by precorrin-6B C5,15-methyltransferase / cobalt-precorrin-6B C5,C15-methyltransferase: cbiE.
11) Cobalt-precorrin 7 => Cobalt-precorrin 8. Cobalt-precorrin 7 + S-Adenosyl-L-methionine <=> Cobalt-precorrin 8 + S-Adenosyl-L-homocysteine (R07775, EC 2.1.1.289). Catalysed by precorrin-6B C5,15-methyltransferase / cobalt-precorrin-6B C5,C15-methyltransferase: cbiE.
12) Cobalt-precorrin 8 <=> Cobyrinate (R05814, EC 5.4.99.60). Catalysed by precorrin-8X/cobalt-precorrin-8 methylmutase: G3256_12350.
13) Cobyrinate => Cob(II)yrinate a,c diamide. Cobyrinate + 2 L-Glutamine + 2 ATP + 2 H2O <=> Cob(II)yrinate a,c diamide + 2 L-Glutamate + 2 ADP + 2 Orthophosphate (R05815, EC 6.3.5.11). Catalysed by cobyrinic acid a,c-diamide synthase: G3256_12315.

[Reaction sequence 11 (genes listed for only part of it)]
1) L-Glutamate => L-Glutamyl-tRNA(Glu). tRNA(Glu) + L-Glutamate + ATP <=> L-Glutamyl-tRNA(Glu) + Diphosphate + AMP (R05578, EC 6.1.1.17). Catalysed by glutamyl-tRNA synthetase: G3256_02220, G3256_06990.
2) L-Glutamyl-tRNA(Glu) => (S)-4-Amino-5-oxopentanoate. Reaction R04109. No gene is listed for this step.
3) (S)-4-Amino-5-oxopentanoate => 5-Aminolevulinate. Reaction R02272. No gene is listed for this step.
4) 5-Aminolevulinate => Porphobilinogen. 2 5-Aminolevulinate <=> Porphobilinogen + 2 H2O (R00036, EC 4.2.1.24). Catalysed by porphobilinogen synthase: hemB (G3256_09090).
5) Porphobilinogen => Hydroxymethylbilane. 4 Porphobilinogen + H2O <=> Hydroxymethylbilane + 4 Ammonia (R00084, EC 2.5.1.61). Catalysed by hydroxymethylbilane synthase: hemC (G3256_16655).
6) Hydroxymethylbilane => Uroporphyrinogen III. Hydroxymethylbilane <=> Uroporphyrinogen III + H2O (R03165, EC 4.2.1.75). Catalysed by uroporphyrinogen-III synthase: G3256_00190.
7) Uroporphyrinogen III => Coproporphyrinogen III. Uroporphyrinogen III <=> Coproporphyrinogen III + 4 CO2 (R03197, EC 4.1.1.37). Catalysed by uroporphyrinogen decarboxylase: G3256_16650.
8) Coproporphyrinogen III => Protoporphyrinogen IX. Coproporphyrinogen III + Oxygen <=> Protoporphyrinogen IX + 2 CO2 + 2 H2O (R03220, EC 1.3.3.3). Catalysed by coproporphyrinogen III oxidase: hemF (G3256_16660). Alternatively: Coproporphyrinogen III + 2 S-Adenosyl-L-methionine <=> Protoporphyrinogen IX + 2 CO2 + 2 L-Methionine + 2 5'-Deoxyadenosine (R06895, EC 1.3.98.3). Catalysed by oxygen-independent coproporphyrinogen III oxidase: hemN (G3256_16740).
9) Protoporphyrinogen IX => Protoporphyrin. Protoporphyrinogen IX + 3 Quinone <=> Protoporphyrin + 3 Hydroquinone (R09489, EC 1.3.5.3). Catalysed by menaquinone-dependent protoporphyrinogen oxidase: G3256_16930. Alternatively: Protoporphyrinogen IX + 3 Acceptor <=> Protoporphyrin + 3 Reduced acceptor (R12605, EC 1.3.99.-). Catalysed by protoporphyrinogen IX oxidase: hemJ (G3256_00370).
10) Protoporphyrin => Heme. Protoporphyrin + Fe2+ <=> Heme + 2 H+ (R00310, EC 4.98.1.1). Catalysed by protoporphyrin/coproporphyrin ferrochelatase: G3256_00540.

[Reaction sequence 12 (genes listed for only part of it)]
1) GTP => 2,5-Diamino-6-(5-phospho-D-ribosylamino)pyrimidin-4(3H)-one. GTP + 4 H2O <=> Formate + 2,5-Diamino-6-(5-phospho-D-ribosylamino)pyrimidin-4(3H)-one + 2 Orthophosphate (R00425, EC 3.5.4.25). Catalysed by GTP cyclohydrolase II: ribA (G3256_01260); 3,4-dihydroxy 2-butanone 4-phosphate synthase / GTP cyclohydrolase II: ribB (G3256_05660).
2) 2,5-Diamino-6-(5-phospho-D-ribosylamino)pyrimidin-4(3H)-one => 5-Amino-6-(5'-phosphoribosylamino)uracil. 2,5-Diamino-6-(5-phospho-D-ribosylamino)pyrimidin-4(3H)-one + H2O <=> 5-Amino-6-(5'-phosphoribosylamino)uracil + Ammonia (R03459, EC 3.5.4.26). Catalysed by diaminohydroxyphosphoribosylaminopyrimidine deaminase / 5-amino-6-(5-phosphoribosylamino)uracil reductase: ribD (G3256_05635).
3) 5-Amino-6-(5'-phosphoribosylamino)uracil => 5-Amino-6-(5'-phospho-D-ribitylamino)uracil. 5-Amino-6-(5'-phospho-D-ribitylamino)uracil + NADP+ <=> 5-Amino-6-(5'-phosphoribosylamino)uracil + NADPH + H+ (R03458, EC 1.1.1.193). Catalysed by diaminohydroxyphosphoribosylaminopyrimidine deaminase / 5-amino-6-(5-phosphoribosylamino)uracil reductase: ribD.
4) 5-Amino-6-(5'-phospho-D-ribitylamino)uracil => 5-Amino-6-(1-D-ribitylamino)uracil. Reaction R07280. No gene is listed for this step.
5) New starting compound: D-Ribulose 5-phosphate => L-3,4-Dihydroxybutan-2-one 4-phosphate. D-Ribulose 5-phosphate <=> L-3,4-Dihydroxybutan-2-one 4-phosphate + Formate (R07281, EC 4.1.99.12). Catalysed by 3,4-dihydroxy 2-butanone 4-phosphate synthase / GTP cyclohydrolase II: ribB.
6) 5-Amino-6-(1-D-ribitylamino)uracil + L-3,4-Dihydroxybutan-2-one 4-phosphate => 6,7-Dimethyl-8-(D-ribityl)lumazine. 5-Amino-6-(1-D-ribitylamino)uracil + L-3,4-Dihydroxybutan-2-one 4-phosphate <=> 6,7-Dimethyl-8-(D-ribityl)lumazine + 2 H2O + Orthophosphate (R04457, EC 2.5.1.78). Catalysed by 6,7-dimethyl-8-ribityllumazine synthase: G3256_05665, G3256_17885.
7) 6,7-Dimethyl-8-(D-ribityl)lumazine => Riboflavin. 2 6,7-Dimethyl-8-(D-ribityl)lumazine <=> Riboflavin + 5-Amino-6-(1-D-ribitylamino)uracil (R00066, EC 2.5.1.9). Catalysed by riboflavin synthase: G3256_05655.
8) Riboflavin => FMN. ATP + Riboflavin <=> ADP + FMN (R00549, EC 2.7.1.26). Catalysed by riboflavin kinase / FMN adenylyltransferase: G3256_14215.

The pathway described above: Biosynthesis of cofactors - Roseobacter ponti
KEGG pathway rpon01240
Class: Pathway map
